# Cardiolipin Biosynthesis CL(i-14:0/17:0/i-17:0/20:0) (PW323239)

Organism: Mus musculus
Category: Metabolic
Propagated by homology from PW239265

## Reactions among these elements
1. Dihydroxyacetone phosphate + NADH => Glycerol 3-phosphate + NAD; catalysed by Glycerol-3-phosphate dehydrogenase [NAD(+)], cytoplasmic (Gpd1)
2. Isotetradecanoyl-CoA + Glycerol 3-phosphate => Coenzyme A + LysoPA(i-14:0/0:0); catalysed by Glycerol-3-phosphate acyltransferase

## Proteins
Glycerol-3-phosphate dehydrogenase [NAD(+)], cytoplasmic (Gpd1, P13707); Glycerol-3-phosphate dehydrogenase [NAD(+)], cytoplasmic (Gpd1, Q5DTS5); 1-Acyl-sn-glycerol-3-phosphate acyltransferase epsilon (Agpat5, Q9D1E8); 1-acyl-sn-glycerol-3-phosphate acyltransferase epsilon (Agpat5, Q8CGN6); Phosphatidate cytidylyltransferase 2 (Cds2, Q99L43); Phosphatidate cytidylyltransferase 2 (Cds2, Q6NSU1); CDP-diacylglycerol--glycerol-3-phosphate 3-phosphatidyltransferase, mitochondrial (Pgs1, Q8BHF7); CDP-diacylglycerol--glycerol-3-phosphate 3-phosphatidyltransferase, mitochondrial (Pgs1, Q8R4R7); Phosphatidylglycerophosphatase and protein-tyrosine phosphatase 1 (Ptpmt1, Q66GT5); Phosphatidylglycerophosphatase and protein-tyrosine phosphatase 1 (Ptpmt1, Q9D622); Glycerol-3-phosphate acyltransferase; Cardiolipin synthase

## Genes in the diagram
Gpam, Crls1

## Metabolites
Coenzyme A; Cytidine monophosphate; Cytidine triphosphate; Dihydroxyacetone phosphate; Glycerol 3-phosphate; Heptadecanoyl-CoA; Hydrogen Ion; Isotetradecanoyl-CoA; LysoPA(i-14:0/0:0); NAD; NADH; PG(16:0/16:0); Phosphate; Pyrophosphate; Water

## Description
Cardiolipin (CL) is an important component of the inner mitochondrial membrane where it constitutes about 20% of the total lipid composition. It is essential for the optimal function of numerous enzymes that are involved in mitochondrial energy metabolism (Wikipedia). Cardiolipin biosynthesis occurs mainly in the mitochondria, but there also exists an alternative synthesis route for CDP-diacylglycerol that takes place in the endoplasmic reticulum. This second route may supplement this pathway. All membrane-localized enzymes are coloured dark green in the image. First, dihydroxyacetone phosphate (or glycerone phosphate) from glycolysis is used by the cytosolic enzyme glycerol-3-phosphate dehydrogenase [NAD(+)] to synthesize sn-glycerol 3-phosphate. Second, the mitochondrial outer membrane enzyme glycerol-3-phosphate acyltransferase esterifies an acyl-group to the sn-1 position of sn-glycerol 3-phosphate to form 1-acyl-sn-glycerol 3-phosphate (lysophosphatidic acid or LPA). Third, the enzyme 1-acyl-sn-glycerol-3-phosphate acyltransferase converts LPA into phosphatidic acid (PA or 1,2-diacyl-sn-glycerol 3-phosphate) by esterifying an acyl-group to the sn-2 position of the glycerol backbone. PA is then transferred to the inner mitochondrial membrane to continue cardiolipin synthesis. Fourth, magnesium-dependent phosphatidate cytidylyltransferase catalyzes the conversion of PA into CDP-diacylglycerol. Fifth, CDP-diacylglycerol--glycerol-3-phosphate 3-phosphatidyltransferase synthesizes phosphatidylglycerophosphate (PGP). Sixth, phosphatidylglycerophosphatase and protein-tyrosine phosphatase dephosphorylates PGP to form phosphatidylglycerol (PG). Last, cardiolipin synthase catalyzes the synthesis of cardiolipin by transferring a phosphatidyl group from a second CDP-diacylglycerol to PG. It requires a divalent metal cation cofactor.